# 2-Oxocarboxylic acid metabolism - Streptococcus uberis
KEGG pathway sub01210
Organism: Streptococcus uberis (Prokaryotes > Bacteria > Bacilli > Streptococcus)
Derived from the reference map by orthology, which does not show that the pathway is active here.
Class: Pathway map

[Reactions]
Pyruvate => (S)-2-Acetolactate. (S)-2-Acetolactate + CO2 <=> 2 Pyruvate (R00226, EC 2.2.1.6). Catalysed by acetolactate synthase I/II/III large subunit: alsS (SUB1113).
3-Methyl-2-oxobutanoic acid <=> L-Valine. L-Valine + 2-Oxoglutarate <=> 3-Methyl-2-oxobutanoic acid + L-Glutamate (R01214, EC 2.6.1.42). Catalysed by branched-chain amino acid aminotransferase: SUB1010.
2-Oxobutanoate => (S)-2-Aceto-2-hydroxybutanoate. Pyruvate + 2-Oxobutanoate <=> (S)-2-Aceto-2-hydroxybutanoate + CO2 (R08648, EC 2.2.1.6). Catalysed by acetolactate synthase I/II/III large subunit: alsS.
(S)-3-Methyl-2-oxopentanoic acid <=> L-Isoleucine. L-Isoleucine + 2-Oxoglutarate <=> (S)-3-Methyl-2-oxopentanoic acid + L-Glutamate (R02199, EC 2.6.1.42). Catalysed by branched-chain amino acid aminotransferase: SUB1010.
L-Aspartate => 4-Phospho-L-aspartate. ATP + L-Aspartate <=> ADP + 4-Phospho-L-aspartate (R00480, EC 2.7.2.4). Catalysed by aspartate kinase: SUB0316.
4-Phospho-L-aspartate => L-Aspartate 4-semialdehyde. L-Aspartate 4-semialdehyde + Orthophosphate + NADP+ <=> 4-Phospho-L-aspartate + NADPH + H+ (R02291, EC 1.2.1.11). Catalysed by aspartate-semialdehyde dehydrogenase: asd (SUB0939).
2-Oxoglutarate <=> L-Glutamate. L-Alanine + 2-Oxoglutarate <=> Pyruvate + L-Glutamate (R00258, EC 2.6.1.2). Catalysed by alanine-synthesizing transaminase: SUB1529.
2-Oxoglutarate => Succinyl-CoA. 2-Oxoglutarate + CoA + NAD+ <=> Succinyl-CoA + CO2 + NADH + H+ (R08549, EC 1.2.1.105). Catalysed by dihydrolipoyl dehydrogenase: acoL (SUB1100).
2-Oxoadipate => Glutaryl-CoA. 2-Oxoadipate + CoA + NAD+ <=> Glutaryl-CoA + CO2 + NADH + H+ (R01933, EC 1.2.1.-). Catalysed by dihydrolipoyl dehydrogenase: acoL.
Pyruvate => Acetyl-CoA. Pyruvate + CoA + NAD+ <=> Acetyl-CoA + CO2 + NADH + H+ (R00209, EC 1.2.1.104). Catalysed by pyruvate dehydrogenase E1 component subunit alpha: pdhA (SUB1103); pyruvate dehydrogenase E1 component subunit beta: pdhB (SUB1102); dihydrolipoyl dehydrogenase: acoL; pyruvate dehydrogenase E2 component (dihydrolipoyllysine-residue acetyltransferase): pdhC (SUB1101).
(S)-2-Acetolactate => (R)-Acetoin. (S)-2-Acetolactate <=> (R)-Acetoin + CO2 (R02948, EC 4.1.1.5). Catalysed by acetolactate decarboxylase: aldB (SUB1112).
3-Methyl-2-oxobutanoic acid => 2-Methylpropanoyl-CoA. 3-Methyl-2-oxobutanoic acid + CoA + NAD+ <=> 2-Methylpropanoyl-CoA + CO2 + NADH + H+ (R01210, EC 1.2.1.25). Catalysed by dihydrolipoyl dehydrogenase: acoL.
2-Oxobutanoate <=> (S)-2-Aminobutanoate. (S)-2-Aminobutanoate + 2-Oxoglutarate <=> 2-Oxobutanoate + L-Glutamate (R10991, EC 2.6.1.42). Catalysed by branched-chain amino acid aminotransferase: SUB1010.
(S)-3-Methyl-2-oxopentanoic acid => (S)-2-Methylbutanoyl-CoA. (S)-3-Methyl-2-oxopentanoic acid + CoA + NAD+ <=> (S)-2-Methylbutanoyl-CoA + CO2 + NADH + H+ (R03171, EC 1.2.1.25). Catalysed by dihydrolipoyl dehydrogenase: acoL.
4-Methyl-2-oxopentanoate <=> L-Leucine. L-Leucine + 2-Oxoglutarate <=> 4-Methyl-2-oxopentanoate + L-Glutamate (R01090, EC 2.6.1.42). Catalysed by branched-chain amino acid aminotransferase: SUB1010.
4-Methyl-2-oxopentanoate => 3-Methylbutanoyl-CoA. 4-Methyl-2-oxopentanoate + CoA + NAD+ <=> 3-Methylbutanoyl-CoA + CO2 + NADH + H+ (R01651, EC 1.2.1.25). Catalysed by dihydrolipoyl dehydrogenase: acoL.
Links 2-Oxo-5-methylthiopentanoic acid and Homomethionine. 2-Oxo-5-methylthiopentanoic acid + L-Amino acid <=> Homomethionine + 2-Oxo acid (R08622, EC 2.6.1.-). Catalysed by branched-chain amino acid aminotransferase: SUB1010.
Links 2-Oxo-6-methylthiohexanoic acid and Dihomomethionine. 2-Oxo-6-methylthiohexanoic acid + L-Amino acid <=> Dihomomethionine + 2-Oxo acid (R08626, EC 2.6.1.-). Catalysed by branched-chain amino acid aminotransferase: SUB1010.

[Modules complete in this genome]
Pyruvate oxidation, pyruvate => acetyl-CoA (M00307)
